MetaCyc:vitamin E biosynthesis (tocopherols) in an organism or community that the file does not name
Subsystem of Model Exported from COBRA Toolbox (emilpaulitz/PCM), a genome-scale metabolic model of an organism or community that the file does not name. It holds 10 reactions and 5 genes.

1. 4-hydroxyphenylpyruvate:oxygen oxidoreductase (hydroxylating,decarboxylating); 1.13.11.27 (R02521)
   O2, oxygen + 3-(4-Hydroxyphenyl)pyruvate -> Homogentisate + CO2, carbon dioxide  (chloroplast)
   Genes: At1g06570

2. phytyl-diphosphate:homogentisate phytyltransferase (decarboxylating) (R07500)
   Homogentisate + [PR010401] Phytyl_diphosphate -> Diphosphate, Pyrophosphate + 2-Methyl-6-phytylquinol + CO2, carbon dioxide  (chloroplast)
   Genes: ATTsu_0_2G18890
   Note: Imported from aragem model, gpr from Uniprot

3. S-adenosyl-L-methionine:2-methyl-6-phytyl-1,4-benzoquinol C3-methyltransferase (R07501)
   2-Methyl-6-phytylquinol + S-Adenosylmethionine -> H+, proton + 2,3-Dimethyl-5-phytylquinol + Adenosylhomocysteine  (chloroplast)
   Genes: ATTsu_0_3G58500

4. S-adenosyl-L-methionine:2-methyl-6-phytyl-1,4-benzoquinol C3-methyltransferase (reversible) (R07501_REV)
   H+, proton + 2,3-Dimethyl-5-phytylquinol + Adenosylhomocysteine -> 2-Methyl-6-phytylquinol + S-Adenosylmethionine  (chloroplast)
   Genes: ATTsu_0_3G58500

5. delta-tocopherol lyase (decyclizing) (R07503)
   2-Methyl-6-phytylquinol -> delta-Tocopherol  (chloroplast)
   Genes: ATTsu_0_4G40020

6. delta-tocopherol lyase (decyclizing) (reversible) (R07503_REV)
   delta-Tocopherol -> 2-Methyl-6-phytylquinol  (chloroplast)
   Genes: ATTsu_0_4G40020

7. S-adenosyl-L-methionine:delta-tocopherol 5-O-methyltransferase (R07504)
   delta-Tocopherol + S-Adenosylmethionine -> H+, proton + beta-Tocopherol + Adenosylhomocysteine  (chloroplast)
   Genes: ATTsu_0_1G57950
   Note: Imported from aragem model, gpr from Uniprot

8. S-adenosyl-L-methionine:gamma-tocopherol 5-O-methyltransferase (R07236)
   gamma-Tocopherol + S-Adenosylmethionine -> H+, proton + alpha-Tocopherol + Adenosylhomocysteine  (chloroplast)
   Genes: ATTsu_0_1G57950
   Note: Imported from aragem model, gpr from Uniprot

9. gamma-tocopherol lyase (decyclizing) (R07502)
   2,3-Dimethyl-5-phytylquinol -> gamma-Tocopherol  (chloroplast)
   Genes: ATTsu_0_4G40020

10. gamma-tocopherol lyase (decyclizing) (reversible) (R07502_REV)
   gamma-Tocopherol -> 2,3-Dimethyl-5-phytylquinol  (chloroplast)
   Genes: ATTsu_0_4G40020